Sulfur cycle - Komagataeibacter rhaeticus
KEGG pathway kre01320
Organism: Komagataeibacter rhaeticus (Prokaryotes > Bacteria > Alphaproteobacteria > Komagataeibacter)
Derived from the reference map by orthology, which does not show that the pathway is active here.
Class: Pathway map

[Assimilatory sulfate reduction, sulfate => H2S (module M00176, complete in this genome)]
1. Sulfate => Adenylyl sulfate. ATP + Sulfate <=> Diphosphate + Adenylyl sulfate (R00529, EC 2.7.7.4). Catalysed by bifunctional enzyme CysN/CysC: cysC (GWK63_08770); sulfate adenylyltransferase subunit 2: GWK63_08765.
2. Adenylyl sulfate => 3'-Phosphoadenylyl sulfate. ATP + Adenylyl sulfate <=> ADP + 3'-Phosphoadenylyl sulfate (R00509, EC 2.7.1.25). Catalysed by bifunctional enzyme CysN/CysC: cysC.
3. 3'-Phosphoadenylyl sulfate => Sulfite. Thioredoxin + 3'-Phosphoadenylyl sulfate <=> Thioredoxin disulfide + Sulfite + Adenosine 3',5'-bisphosphate (R02021, EC 1.8.4.8). Catalysed by phosphoadenosine phosphosulfate reductase: GWK63_08760.
4. Sulfite => Hydrogen sulfide. Hydrogen sulfide + 3 NADP+ + 3 H2O <=> Sulfite + 3 NADPH + 3 H+ (R00858, EC 1.8.1.2). Catalysed by sulfite reductase (NADPH) flavoprotein alpha-component: GWK63_16400; sulfite reductase (NADPH) hemoprotein beta-component: GWK63_08780.

[Further reactions]
* Hydrogen sulfide => L-Cysteine. O-Acetyl-L-serine + Hydrogen sulfide <=> L-Cysteine + Acetate (R00897, EC 2.5.1.47). Catalysed by cysteine synthase: cysK (GWK63_12175), GWK63_12980.

[Modules complete in this genome]
* Cysteine biosynthesis, serine => cysteine (M00021)
* Assimilatory sulfate reduction, sulfate => H2S (M00176)
